Ubiquinone and other terpenoid-quinone biosynthesis in Helicobacter pylori (strain 52)
Subsystem of Path2Models BMID000000142835, a genome-scale metabolic model of Helicobacter pylori (strain 52). It holds 9 reactions and 5 genes.
The model assigns no subsystems; reactions are grouped by the KEGG pathway of their KEGG reaction, so a group may be only a fragment of its pathway. Arrows are two-way because the pipeline did not curate directions.

reaction | equation | compartment | EC | gene rule | PMID
MNXR59754_i: 4-hydroxy-3-polyprenylbenzoate carboxy-lyase | H(+) + 4-Hydroxy-3-polyprenylbenzoate <-> CO(2) + 2-Polyprenylphenol | intracellular | 4.1.1.- | HPKB_0987 or HPKB_1380 | -
MNXR3978_i: 3-octaprenyl-4-hydroxybenzoate carboxy-lyase | H(+) + 4-hydroxy-3-octaprenylbenzoate <-> CO(2) + 2-octaprenylphenol | intracellular | 4.1.1.- | HPKB_0987 or HPKB_1380 | -
MNXR60302_i: R06859 | H(+) + Phylloquinone + S-adenosyl-L-homocysteine <-> S-adenosyl-L-methionine + demethylphylloquinone | intracellular | 2.1.1.163 | HPKB_1387 | -
MNXR59755_i: S-adenosyl-L-methione:demethylmenaquinone methyltransferase | H(+) + S-adenosyl-L-homocysteine + Menaquinone <-> S-adenosyl-L-methionine + 2-Demethylmenaquinone | intracellular | 2.1.1.163 | HPKB_1387 | -
MNXR60917_i: R08774 | S-adenosyl-L-homocysteine + 2-Polyprenyl-3-methyl-6-methoxy-1,4-benzoquinone <-> S-adenosyl-L-methionine + 2-Polyprenyl-6-methoxy-1,4-benzoquinone | intracellular | 2.1.1.201 | HPKB_1387 | -
MNXR56039_i: methyltransferase | H(+) + S-adenosyl-L-homocysteine + 2-Octaprenyl-3-methyl-6-methoxy-1,4-benzoquinone <-> S-adenosyl-L-methionine + 6-methoxy-2-octaprenyl-1,4-benzoquinone | intracellular | 2.1.1.163, 2.1.1.201 | HPKB_1387 | -
MNXR32524_i: L-tyrosine:2-oxoglutarate aminotransferase | 2-oxoglutarate + L-tyrosine zwitterion <-> 3-(4-hydroxyphenyl)pyruvate + L-glutamate | intracellular | 2.6.1.1, 2.6.1.5, 2.6.1.57, 2.6.1.9 | HPKB_0674 | -
MNXR59756_i: Polyisopentenylpyrolinate:4-hydroxybenzoate nonaprenyltransferase | H(+) + diphosphate(3-) + 4-Hydroxy-3-polyprenylbenzoate <-> 4-hydroxybenzoate + all-trans-Polyprenyl diphosphate | intracellular | 2.5.1.-, 2.5.1.39 | HPKB_0042 | -
MNXR55621_i: all-trans-octaprenyl-diphosphate:4-hydroxybenzoate 3-octaprenyltransferase | 4-hydroxybenzoate + all-trans-Octaprenyl diphosphate <-> diphosphate(3-) + 4-hydroxy-3-octaprenylbenzoate | intracellular | 2.5.1.-, 2.5.1.39 | HPKB_0042 | -

Genes: HPKB_0987, HPKB_1380, HPKB_0042, HPKB_1387, HPKB_0674